511145.12.PATRIC.KEGGprot.bhi (csbl/cdifficile_diet_interactions): Galactose metabolism
Organism: an organism or community that the file does not name
30 reactions and 42 genes.
The model file names no subsystems; reactions are grouped by the subsystem or pathway that their identifiers have in BiGG, VMH, KEGG or MetaCyc, so a group may be only a fragment of its pathway.
Gene identifiers with a prefix, such as eco:b0758, appear to be sequence matches in KEGG and can belong to other species.

1. UDPglucose:alpha-D-galactose-1-phosphate uridylyltransferase, EC 2.7.7.12
   UDP-glucose + D-Galactose 1-phosphate <=> UDP-galactose + Glucose-1-phosphate  (cytosol)
   Genes: eco:b0758

2. 4-epimerase, EC 5.1.3.2
   UDP-glucose <=> UDP-galactose  (cytosol)
   Genes: palg:HFP57_15710 or sace:GIY23_15865 or eco:b0759 or ttr:Tter_1848

3. UDP-D-galactopyranose furanomutase, EC 5.4.99.9
   UDP-galactose <=> UDP-D-galacto-1,4-furanose  (cytosol)
   Genes: eco:b2036

4. Protein-N(Pai)-Phosphohistidine:D-Galactosamine N(Pai)-Phosphotransferase, EC 2.7.1.69
   D-Chondrosamine + Protein N-pros-phosphohistidine <=> D-Galactosamine 6-phosphate + Protein histidine  (cytosol)
   Genes: eco:b3140 or eco:b3139 or eco:b3138 or psi:S70_08800

5. N-Acetyl-D-galactosamine 6-phosphate amidohydrolase, EC 3.5.1.25
   N-Acetyl-D-galactosamine 6-phosphate + H2O <=> D-Galactosamine 6-phosphate + Acetate  (cytosol)
   Genes: ecj:JW5527

6. rxn11877, EC 5.3.1.-
   H2O + D-Galactosamine 6-phosphate <=> NH3 + D-Tagatose 6-phosphate  (cytosol)
   Genes: edh:EcDH1_0564

7. Galactitol-1-phosphate:NAD oxidoreductase, EC 1.1.1.-, 1.1.1.251
   NAD + Galactitol 1-phosphate <=> D-Tagatose 6-phosphate + NADH + H+  (cytosol)
   Genes: eco:b2091

8. CTP:D-Tagatose 6-phosphate 1-phosphotransferase, EC 2.7.1.11
   CTP + D-Tagatose 6-phosphate <=> H+ + CDP + D-Tagatose 1,6-biphosphate  (cytosol)
   Genes: eco:b3916 or eco:b1723

9. D-Tagatose 1,6-Bisphosphate D-Glyceraldehyde-3-Phosphate-Lyase (Glycerone-Phosphate-Forming), EC 4.1.2.40
   D-Tagatose 1,6-biphosphate <=> Glycerone-phosphate + Glyceraldehyde3-phosphate  (cytosol)
   Genes: gog:C1280_13630 or eco:b3137 or eco:b3132 or eco:b2095 or eco:b2096

10. 2-Dehydro-3-Deoxy-D-Galactonate-6-Phosphate D-Glyceraldehyde-3-Phosphate-Lyase (Pyruvate-Forming), EC 4.1.2.21, 4.1.2.55
   2-Dehydro-3-deoxy-D-galactonate 6-phosphate <=> Pyruvate + Glyceraldehyde3-phosphate  (cytosol)
   Genes: eco:b4477

11. ITP:D-Tagatose 6-phosphate 1-phosphotransferase, EC 2.7.1.11
   ITP + D-Tagatose 6-phosphate <=> H+ + IDP + D-Tagatose 1,6-biphosphate  (cytosol)
   Genes: eco:b3916 or eco:b1723

12. UTP:D-Tagatose 6-phosphate 1-phosphotransferase, EC 2.7.1.11
   UTP + D-Tagatose 6-phosphate <=> UDP + H+ + D-Tagatose 1,6-biphosphate  (cytosol)
   Genes: eco:b3916 or eco:b1723

13. ATP:D-tagatose-6-phosphate 1-phosphotransferase, EC 2.7.1.11, 2.7.1.144, 2.7.1.56
   ATP + D-Tagatose 6-phosphate <=> ADP + H+ + D-Tagatose 1,6-biphosphate  (cytosol)
   Genes: eco:b3916 or eco:b1723

14. Protein-N(pai)-phosphohistidine:sugar N(pai)-phosphotransferase, EC 2.7.1.69
   Dulcose + Protein N-pros-phosphohistidine <=> Galactitol 1-phosphate + Protein histidine  (cytosol)
   Genes: eco:b4302 or eco:b4565 or eco:b2093 or eco:b2094 or eco:b4304 or ecj:JW2076

15. Protein-N(pai)-phosphohistidine:sugar N(pai)-phosphotransferase, EC 2.7.1.69
   beta-Lactose + Protein N-pros-phosphohistidine <=> Lactose-6-phosphate + Protein histidine  (cytosol)
   Genes: csb:CLSA_c41100 or lalw:BTM29_01680

16. Protein-N(pai)-phosphohistidine:N-Acetyl-D-galactosamine N(pai)-phosphotransferase, EC 2.7.1.69
   N-Acetyl-beta-D-galactosamine + Protein N-pros-phosphohistidine <=> N-Acetyl-D-galactosamine 6-phosphate + Protein histidine  (cytosol)
   Genes: edh:EcDH1_0571 or eco:b3133 or psi:S70_08800

17. Lactose galactohydrolase, EC 3.2.1.108
   H2O + beta-Lactose <=> beta D-Galactose + ALPHA-D-GLUCOSE  (cytosol)
   Genes: eco:b0344 or kpnk:BN49_2708 or eco:b3077 or eco:b3076

18. Sucrose Alpha-Glucohydrolase, EC 3.2.1.10, 3.2.1.20, 3.2.1.26
   Sucrose + H2O <=> D-Fructose + ALPHA-D-GLUCOSE  (cytosol)
   Genes: sna:Snas_3307 or saca:FFV09_16835 or kpj:N559_3834 or ecj:JW0393

19. Stachyose Fructohydrolase, EC 3.2.1.26
   Stachyose + H2O <=> Manninotriose + D-Fructose  (cytosol)
   Genes: kpj:N559_3834

20. Raffinose Fructohydrolase, EC 3.2.1.26
   Melitose + H2O <=> Melibiose + D-Fructose  (cytosol)
   Genes: kpj:N559_3834

21. Melibiose Galactohydrolase, EC 3.2.1.22
   H2O + Melibiose <=> alpha-D-Galactose + ALPHA-D-GLUCOSE  (cytosol)
   Genes: eco:b4119

22. R06070, EC 3.2.1.-, 3.2.1.22
   H2O + Melitose <=> Sucrose + alpha-D-Galactose  (cytosol)
   Genes: eco:b4119

23. R03634, EC 3.2.1.22
   H2O + Stachyose <=> Melitose + alpha-D-Galactose  (cytosol)
   Genes: eco:b4119

24. Manninotriose Galactohydrolase, EC 3.2.1.22
   H2O + Manninotriose <=> Galactose + Melibiose  (cytosol)
   Genes: eco:b4119

25. Galactosylglycerol Galactohydrolase, EC 3.2.1.22
   Galactosylglycerol + H2O <=> Glycerol + Galactose  (cytosol)
   Genes: eco:b4119

26. Melibiitol Galactohydrolase, EC 3.2.1.22
   Melibiitol + H2O <=> Galactose + Sorbitol  (cytosol)
   Genes: eco:b4119

27. Epimelibiose Galactohydrolase, EC 3.2.1.22
   Epimelibiose + H2O <=> D-Mannose + Galactose  (cytosol)
   Genes: eco:b4119

28. 3-O-Alpha-D-Galactosyl-1D-Myo-Inositol Galactohydrolase, EC 3.2.1.22
   Galactinol + H2O <=> Galactose + L-Inositol  (cytosol)
   Genes: eco:b4119

29. D-Galactonate hydro-lyase, EC 4.2.1.6
   D-Galactonate => 2-Dehydro-3-deoxy-D-galactonate + H2O  (cytosol)
   Genes: eco:b4478

30. ATP:2-dehydro-3-deoxy-galactonokinase, EC 2.7.1.178, 2.7.1.58
   2-Dehydro-3-deoxy-D-galactonate + ATP <=> ADP + H+ + 2-Dehydro-3-deoxy-D-galactonate 6-phosphate  (cytosol)
   Genes: eco:b3693